Organism: Saccharomyces cerevisiae S288C
Source: YMDB

## Proteins
Probable 1-acyl-sn-glycerol-3-phosphate acyltransferase (SLC1, YDL052C, P33333); Glycerol-3-phosphate O-acyltransferase 1 (GPT1, YBL011W, P32784); Glycerol-3-phosphate O-acyltransferase 2 (GPT2, YKR067W, P36148); Lysophospholipid acyltransferase (ALE1, YOR175C, Q08548); CDP-diacylglycerol--glycerol-3-phosphate 3-phosphatidyltransferase (PGS1, YCL004W, P25578); Phosphatidate cytidylyltransferase (CDS1, YBR029C, P38221); Cardiolipin synthase (CRD1, YDL142C, Q07560); Lipase 5 (TGL5, YOR081C, Q12043); Lipase 4 (TGL4, YKR089C, P36165); Phosphatidylglycerophosphatase GEP4, mitochondrial (GEP4, YHR100C, P38812); Taz1p (N1NWI7); Cld1p (N1P9W4); Mitochondrial distribution and morphology protein 35 (MDM35, YKL053C-A, O60200); Mitochondrial distribution and morphology protein 10 (MDM10, YAL010C, P18409); Maintenance of mitochondrial morphology protein 1 (MMM1, YLL006W, P41800); Mitochondrial distribution and morphology protein 34 (MDM34, YGL219C, P53083); Phosphatidate cytidylyltransferase, mitochondrial (TAM41, YGR046W, P53230); Protein UPS1, mitochondrial (UPS1, YLR193C, Q05776); Lysophosphatidic acid:oleoyl-CoA acyltransferase 1 (LOA1, YPR139C, Q06508); Mitochondrial distribution and morphology protein 12 (MDM12, YOL009C, Q92328)

## Metabolites
Coenzyme A; Glycerol 3-phosphate; Pyrophosphate; LPA(16:0/0:0); Cytidine triphosphate; Palmityl-CoA; Dihydroxyacetone phosphate; Cytidine monophosphate; NADPH; NADP; hexadec-2-enoyl-CoA; palmitoyl-CoA; hydron; water; phosphate; PA(16:0/16:1(9Z)); CL(12:0/16:1(11Z)/16:1(9Z)/24:1(9Z)); 1-MLCL(0:0/16:0/16:0/16:0); 2-MLCL(16:0/16:0/16:0/0:0); CDP-DG(12:0/16:1(11Z)); CDP-DG(16:1(9Z)/24:1(9Z)); PA(12:0/16:1(11Z)); PGP(16:0/16:0); PG(16:0/16:0); Glycerone phosphate

## Reactions of these enzymes among the pathway's metabolites
1. PA(12:0/16:1(11Z)) + Hydrogen Ion + Cytidine triphosphate => Pyrophosphate + CDP-DG(12:0/16:1(11Z)); enzyme: Phosphatidate cytidylyltransferase (CDS1), Phosphatidate cytidylyltransferase, mitochondrial (TAM41)
2. CDP-DG(12:0/16:1(11Z)) + Glycerol 3-phosphate => PGP(16:0/16:0) + Hydrogen Ion + Cytidine monophosphate; enzyme: CDP-diacylglycerol--glycerol-3-phosphate 3-phosphatidyltransferase (PGS1)
3. PGP(16:0/16:0) + water => phosphate + PG(16:0/16:0); enzyme: Phosphatidylglycerophosphatase GEP4, mitochondrial (GEP4)
4. PG(16:0/16:0) + CDP-DG(16:1(9Z)/24:1(9Z)) => Cytidine monophosphate + Hydrogen Ion + CL(12:0/16:1(11Z)/16:1(9Z)/24:1(9Z)); enzyme: Cardiolipin synthase (CRD1)
5. CL(12:0/16:1(11Z)/16:1(9Z)/24:1(9Z)) => 1-MLCL(0:0/16:0/16:0/16:0); enzyme: Cld1p (N1P9W4)
6. 2-MLCL(16:0/16:0/16:0/0:0) => CL(12:0/16:1(11Z)/16:1(9Z)/24:1(9Z)); enzyme: Taz1p (N1NWI7)

Pathway: Cardiolipin Biosynthesis CL(12:0/16:1(11Z)/16:1(9Z)/24:1(9Z)) (PW007321)